Galactose metabolism - Legionella pneumophila subsp. pneumophila Lorraine (serogroup 1)
KEGG pathway lpo00052
Organism: Legionella pneumophila subsp. pneumophila Lorraine (serogroup 1) (Prokaryotes > Bacteria > other Gammaproteobacteria > Legionella)
The steps and any description are KEGG's general ones. This genome's genes are matched to them by orthology.
Class: Metabolism > Carbohydrate metabolism

Reactions
* D-Tagatose 6-phosphate <=> D-Tagatose 1,6-bisphosphate. D-Tagatose 6-phosphate + ATP <=> D-Tagatose 1,6-bisphosphate + ADP (R03236, EC 2.7.1.11). Catalysed by ATP-dependent phosphofructokinase / diphosphate-dependent phosphofructokinase: pfp (LPO_1989).
* alpha-D-Glucose <=> alpha-D-Glucose 6-phosphate. ATP + alpha-D-Glucose <=> ADP + alpha-D-Glucose 6-phosphate (R01786, EC 2.7.1.2). Catalysed by glucokinase: glk (LPO_0479).
* D-Glucose 1-phosphate <=> alpha-D-Glucose 6-phosphate (R00959, EC 5.4.2.2). Catalysed by phosphomannomutase / phosphoglucomutase: algC (LPO_2675).
